One subsystem of blankName (saracardoso/Metabolic_Models), a genome-scale metabolic model of Homo sapiens: 169 reactions and 205 genes (part 2 of 2).

84. MAR01159, EC 6.2.1.3
   5-oxo-12(R)-hydroxy-eicosa-(8E,10E,14Z)-trienoyl-CoA + AMP + PPi -> 6,7-dihydro-5-oxo-LTB4 + ATP + CoA  (endoplasmic reticulum)
   Genes: ACSL4 or ACSBG1 or ACSL3 or ACSBG2 or SLC27A2 or ACSL1 or ACSL6 or ACSL5 or MEIKIN
   Evidence: PMID 9784915
   MetaNetX MNXR103874 Closed in the default model.

85. MAR01160, EC 6.2.1.3
   5-oxo-12(R)-hydroxy-eicosa-(8E,10E,14Z)-trienoyl-CoA + AMP + PPi -> 6,7-dihydro-5-oxo-LTB4 + ATP + CoA  (peroxisome)
   Genes: ACSL4 or ACSBG1 or ACSL3 or ACSBG2 or SLC27A2 or ACSL1 or ACSL6 or ACSL5 or MEIKIN
   Evidence: PMID 9784915
   MetaNetX MNXR103874 Closed in the default model.

86. MAR01161, EC 1.3.3.6
   5-oxo-12(R)-hydroxy-eicosa-(8E,10E,14Z)-trienoyl-CoA + O2 -> 5-oxo-12(R)-hydroxy-eicosa-(2E,8E,10E,14Z)-tetraenoyl-CoA + H2O2  (mitochondria)
   Genes: ACOX3 or ACOX1
   Evidence: PMID 7649996
   MetaNetX MNXR103872

87. MAR01163, EC 4.2.1.17
   5-oxo-12(R)-hydroxy-eicosa-(2E,8E,10E,14Z)-tetraenoyl-CoA + H2O -> 3(S),12(R)-dihydroxy-5-oxo-eicosa-(8E,10E,14Z)-trienoyl-CoA  (mitochondria)
   Genes: HADHA and EHHADH and ECHS1
   Evidence: PMID 7649996
   MetaNetX MNXR103876

88. MAR01165, EC 1.1.1.35, 1.1.1.211
   3(S),12(R)-dihydroxy-5-oxo-eicosa-(8E,10E,14Z)-trienoyl-CoA + NAD+ -> 3,5-dioxo-12(R)-hydroxy-eicosa-(8E,10E,14Z)-trienoyl-CoA + H+ + NADH  (mitochondria)
   Genes: HSD17B10 and HADHA and HADH
   Evidence: PMID 7649996
   MetaNetX MNXR103877

89. MAR01167, EC 2.3.1.16, 1.1.1.211
   3,5-dioxo-12(R)-hydroxy-eicosa-(8E,10E,14Z)-trienoyl-CoA + CoA -> 3-oxo-10(R)-hydroxy-octadeca-(6E,8E,12Z)-trienoyl-CoA + acetyl-CoA  (mitochondria)
   Genes: HADHA and HADHB and ACAA2
   Evidence: PMID 7649996
   MetaNetX MNXR103875

90. MAR01170, EC 3.1.2.2
   3-oxo-10(R)-hydroxy-octadeca-(6E,8E,12Z)-trienoyl-CoA + H2O -> 3-oxo-10(R)-hydroxy-octadeca-(6E,8E,12Z)-trienoate + CoA + H+  (mitochondria)
   Genes: ACOT7 or ACOT2 or BAAT or ACOT4 or ACOT1 or ACOT6
   Evidence: PMID 11673457
   MetaNetX MNXR103878

91. MAR01162, EC 1.3.3.6
   5-oxo-12(R)-hydroxy-eicosa-(8E,10E,14Z)-trienoyl-CoA + O2 -> 5-oxo-12(R)-hydroxy-eicosa-(2E,8E,10E,14Z)-tetraenoyl-CoA + H2O2  (peroxisome)
   Genes: ACOX3 or ACOX1
   Evidence: PMID 7649996
   MetaNetX MNXR103872

92. MAR01164, EC 4.2.1.17
   5-oxo-12(R)-hydroxy-eicosa-(2E,8E,10E,14Z)-tetraenoyl-CoA + H2O -> 3(S),12(R)-dihydroxy-5-oxo-eicosa-(8E,10E,14Z)-trienoyl-CoA  (peroxisome)
   Genes: HADHA and EHHADH and ECI1 and ECI2
   Evidence: PMID 7649996
   MetaNetX MNXR103876

93. MAR01166, EC 1.1.1.35, 1.1.1.211
   3(S),12(R)-dihydroxy-5-oxo-eicosa-(8E,10E,14Z)-trienoyl-CoA + NAD+ -> 3,5-dioxo-12(R)-hydroxy-eicosa-(8E,10E,14Z)-trienoyl-CoA + H+ + NADH  (peroxisome)
   Genes: ACAA1 and EHHADH and HSD17B4
   Evidence: PMID 7649996
   MetaNetX MNXR103877

94. MAR01168, EC 2.3.1.16
   3,5-dioxo-12(R)-hydroxy-eicosa-(8E,10E,14Z)-trienoyl-CoA + CoA -> 3-oxo-10(R)-hydroxy-octadeca-(6E,8E,12Z)-trienoyl-CoA + acetyl-CoA  (peroxisome)
   Genes: ACAA1 and MYO5B
   Evidence: PMID 7649996
   MetaNetX MNXR103875

95. MAR01171, EC 3.1.2.2
   3-oxo-10(R)-hydroxy-octadeca-(6E,8E,12Z)-trienoyl-CoA + H2O -> 3-oxo-10(R)-hydroxy-octadeca-(6E,8E,12Z)-trienoate + CoA + H+  (peroxisome)
   Genes: ACOT7 or ACOT2 or BAAT or ACOT4 or ACOT1 or ACOT6
   Evidence: PMID 11673457
   MetaNetX MNXR103878

96. MAR01186
   5-oxo-(6E)-12-epi-LTB4 <-> 5-oxo-12-HETE  (cytosol)
   Evidence: PMID 1326548, 7929234

97. MAR01190, EC 1.1.1.184
   5-oxo-(6E)-12-epi-LTB4 + H+ + NADPH <-> 6-trans-12-epi-LTB4 + NADP+  (cytosol)
   Genes: DHRS4 or CBR1 or CBR3
   Evidence: PMID 9694844

98. MAR01191, EC 1.1.1.184
   5-oxo-(6E)-12-epi-LTB4 + H+ + NADPH <-> 6-trans-12-epi-LTB4 + NADP+  (mitochondria)
   Genes: DHRS4 or CBR1 or CBR3
   Evidence: PMID 9694844

99. MAR01192, EC 1.1.1.184
   5-oxo-(6E)-12-epi-LTB4 + H+ + NADPH <-> 6-trans-12-epi-LTB4 + NADP+  (peroxisome)
   Genes: DHRS4 or CBR1 or CBR3
   Evidence: PMID 9694844

100. MAR01193, EC 1.14.14.1
   5-oxo-(6E)-12-epi-LTB4 + H+ + NADPH <-> 6,7-dihydro-5-oxo-12-epi-LTB4 + NADP+  (cytosol)
   Genes: CYP3A43 or CYP2D6 or CYP3A5 or CYP2C18 or CYP2E1 or CYP2J2 or CYP19A1 or CYP1B1 or CYP2C9 or CYP2C8 or CYP1A1 or CYP1A2 or CYP4B1 or CYP2U1 or CYP3A4 or CYP3A7 or CYP2C19 or CYP2S1 or CYP4F11 or CYP4Z1 or CYP4F12 or CYP4X1 or CYP4F8 or CYP2B6 or CYP2F1 or CYP2A13 or CYP2A7 or CYP2A6 or CYP3A7-CYP3A51P
   Evidence: PMID 9694844

101. MAR01197
   6,7-dihydro-12-epi-LTB4 + NADP+ <-> 6,7-dihydro-5-oxo-12-epi-LTB4 + H+ + NADPH  (cytosol)

102. MAR01200, EC 6.2.1.3
   5-oxo-12(S)-hydroxy-eicosa-(8E,10E,14Z)-trienoyl-CoA + AMP + PPi <-> 6,7-dihydro-5-oxo-12-epi-LTB4 + ATP + CoA  (cytosol)
   Genes: ACSL4 or ACSBG1 or ACSL3 or ACSBG2 or SLC27A2 or ACSL1 or ACSL6 or ACSL5 or MEIKIN
   Evidence: PMID 9784915
   MetaNetX MNXR103884

103. MAR01194, EC 1.14.14.1
   5-oxo-(6E)-12-epi-LTB4 + H+ + NADPH <-> 6,7-dihydro-5-oxo-12-epi-LTB4 + NADP+  (mitochondria)
   Genes: CYP3A43 or CYP2D6 or CYP3A5 or CYP2C18 or CYP2E1 or CYP2J2 or CYP19A1 or CYP1B1 or CYP2C9 or CYP2C8 or CYP1A1 or CYP1A2 or CYP4B1 or CYP2U1 or CYP3A4 or CYP3A7 or CYP2C19 or CYP2S1 or CYP4F11 or CYP4Z1 or CYP4F12 or CYP4X1 or CYP4F8 or CYP2B6 or CYP2F1 or CYP2A13 or CYP2A7 or CYP2A6 or CYP3A7-CYP3A51P
   Evidence: PMID 9694844

104. MAR01198
   6,7-dihydro-12-epi-LTB4 + NADP+ <-> 6,7-dihydro-5-oxo-12-epi-LTB4 + H+ + NADPH  (mitochondria)

105. MAR01201, EC 6.2.1.3
   5-oxo-12(S)-hydroxy-eicosa-(8E,10E,14Z)-trienoyl-CoA + AMP + PPi <-> 6,7-dihydro-5-oxo-12-epi-LTB4 + ATP + CoA  (mitochondria)
   Genes: ACSL4 or ACSBG1 or ACSL3 or ACSBG2 or SLC27A2 or ACSL1 or ACSL6 or ACSL5 or MEIKIN
   Evidence: PMID 9784915
   MetaNetX MNXR103884

106. MAR01195, EC 1.14.14.1
   5-oxo-(6E)-12-epi-LTB4 + H+ + NADPH <-> 6,7-dihydro-5-oxo-12-epi-LTB4 + NADP+  (endoplasmic reticulum)
   Genes: CYP3A43 or CYP2D6 or CYP3A5 or CYP2C18 or CYP2E1 or CYP2J2 or CYP19A1 or CYP1B1 or CYP2C9 or CYP2C8 or CYP1A1 or CYP1A2 or CYP4B1 or CYP2U1 or CYP3A4 or CYP3A7 or CYP2C19 or CYP2S1 or CYP4F11 or CYP4Z1 or CYP4F12 or CYP4X1 or CYP4F8 or CYP2B6 or CYP2F1 or CYP2A13 or CYP2A7 or CYP2A6 or CYP3A7-CYP3A51P
   Evidence: PMID 9694844

107. MAR01202, EC 6.2.1.3
   5-oxo-12(S)-hydroxy-eicosa-(8E,10E,14Z)-trienoyl-CoA + AMP + PPi <-> 6,7-dihydro-5-oxo-12-epi-LTB4 + ATP + CoA  (endoplasmic reticulum)
   Genes: ACSL4 or ACSBG1 or ACSL3 or ACSBG2 or SLC27A2 or ACSL1 or ACSL6 or ACSL5 or MEIKIN
   Evidence: PMID 9784915
   MetaNetX MNXR103884

108. MAR01196, EC 1.14.14.1
   5-oxo-(6E)-12-epi-LTB4 + H+ + NADPH <-> 6,7-dihydro-5-oxo-12-epi-LTB4 + NADP+  (peroxisome)
   Genes: CYP3A43 or CYP2D6 or CYP3A5 or CYP2C18 or CYP2E1 or CYP2J2 or CYP19A1 or CYP1B1 or CYP2C9 or CYP2C8 or CYP1A1 or CYP1A2 or CYP4B1 or CYP2U1 or CYP3A4 or CYP3A7 or CYP2C19 or CYP2S1 or CYP4F11 or CYP4Z1 or CYP4F12 or CYP4X1 or CYP4F8 or CYP2B6 or CYP2F1 or CYP2A13 or CYP2A7 or CYP2A6 or CYP3A7-CYP3A51P
   Evidence: PMID 9694844

109. MAR01199
   6,7-dihydro-12-epi-LTB4 + NADP+ <-> 6,7-dihydro-5-oxo-12-epi-LTB4 + H+ + NADPH  (peroxisome)

110. MAR01203, EC 6.2.1.3
   5-oxo-12(S)-hydroxy-eicosa-(8E,10E,14Z)-trienoyl-CoA + AMP + PPi <-> 6,7-dihydro-5-oxo-12-epi-LTB4 + ATP + CoA  (peroxisome)
   Genes: ACSL4 or ACSBG1 or ACSL3 or ACSBG2 or SLC27A2 or ACSL1 or ACSL6 or ACSL5 or MEIKIN
   Evidence: PMID 9784915
   MetaNetX MNXR103884

111. MAR01204, EC 1.3.3.6
   5-oxo-12(S)-hydroxy-eicosa-(8E,10E,14Z)-trienoyl-CoA + O2 -> 5-oxo-12(S)-hydroxy-eicosa-(2E,8E,10E,14Z)-tetraenoyl-CoA + H2O2  (mitochondria)
   Genes: ACOX3 or ACOX1
   Evidence: PMID 7649996
   MetaNetX MNXR103880

112. MAR01206, EC 4.2.1.17
   5-oxo-12(S)-hydroxy-eicosa-(2E,8E,10E,14Z)-tetraenoyl-CoA + H2O -> 3(S),12(S)-dihydroxy-5-oxo-eicosa-(8E,10E,14Z)-trienoyl-CoA  (mitochondria)
   Genes: HADHA and EHHADH and ECHS1
   Evidence: PMID 7649996
   MetaNetX MNXR103883

113. MAR01208, EC 1.1.1.35, 1.1.1.211
   3(S),12(S)-dihydroxy-5-oxo-eicosa-(8E,10E,14Z)-trienoyl-CoA + NAD+ -> 3,5-dioxo-12(S)-hydroxy-eicosa-(8E,10E,14Z)-trienoyl-CoA + H+ + NADH  (mitochondria)
   Genes: HSD17B10 and HADHA and HADH
   Evidence: PMID 7649996
   MetaNetX MNXR103879

114. MAR01210, EC 2.3.1.16, 1.1.1.211
   3,5-dioxo-12(S)-hydroxy-eicosa-(8E,10E,14Z)-trienoyl-CoA + CoA -> 3-oxo-10(S)-hydroxy-octadeca-(6E,8E,12Z)-trienoyl-CoA + acetyl-CoA  (mitochondria)
   Genes: HADHA and HADHB and ACAA2
   Evidence: PMID 7649996
   MetaNetX MNXR103881

115. MAR01212, EC 3.1.2.2
   3-oxo-10(S)-hydroxy-octadeca-(6E,8E,12Z)-trienoyl-CoA + H2O -> 3-oxo-10(S)-hydroxy-octadeca-(6E,8E,12Z)-trienoate + CoA + H+  (mitochondria)
   Genes: ACOT7 or ACOT2 or BAAT or ACOT4 or ACOT1 or ACOT6
   Evidence: PMID 11673457
   MetaNetX MNXR103882

116. MAR01205, EC 1.3.3.6
   5-oxo-12(S)-hydroxy-eicosa-(8E,10E,14Z)-trienoyl-CoA + O2 -> 5-oxo-12(S)-hydroxy-eicosa-(2E,8E,10E,14Z)-tetraenoyl-CoA + H2O2  (peroxisome)
   Genes: ACOX3 or ACOX1
   Evidence: PMID 7649996
   MetaNetX MNXR103880

117. MAR01207, EC 4.2.1.17
   5-oxo-12(S)-hydroxy-eicosa-(2E,8E,10E,14Z)-tetraenoyl-CoA + H2O -> 3(S),12(S)-dihydroxy-5-oxo-eicosa-(8E,10E,14Z)-trienoyl-CoA  (peroxisome)
   Genes: HADHA and EHHADH and ECI1 and ECI2
   Evidence: PMID 7649996
   MetaNetX MNXR103883

118. MAR01209, EC 1.1.1.35, 1.1.1.211
   3(S),12(S)-dihydroxy-5-oxo-eicosa-(8E,10E,14Z)-trienoyl-CoA + NAD+ -> 3,5-dioxo-12(S)-hydroxy-eicosa-(8E,10E,14Z)-trienoyl-CoA + H+ + NADH  (peroxisome)
   Genes: ACAA1 and EHHADH and HSD17B4
   Evidence: PMID 7649996
   MetaNetX MNXR103879

119. MAR01211, EC 2.3.1.16
   3,5-dioxo-12(S)-hydroxy-eicosa-(8E,10E,14Z)-trienoyl-CoA + CoA -> 3-oxo-10(S)-hydroxy-octadeca-(6E,8E,12Z)-trienoyl-CoA + acetyl-CoA  (peroxisome)
   Genes: ACAA1 and MYO5B
   Evidence: PMID 7649996
   MetaNetX MNXR103881

120. MAR01213, EC 3.1.2.2
   3-oxo-10(S)-hydroxy-octadeca-(6E,8E,12Z)-trienoyl-CoA + H2O -> 3-oxo-10(S)-hydroxy-octadeca-(6E,8E,12Z)-trienoate + CoA + H+  (peroxisome)
   Genes: ACOT7 or ACOT2 or BAAT or ACOT4 or ACOT1 or ACOT6
   Evidence: PMID 11673457
   MetaNetX MNXR103882

121. MAR01245, EC 1.1.1.184
   20-COOH-10,11-dihydro-LTB4 + NADP+ -> 20-COOH-LTB4 + H+ + NADPH  (mitochondria)
   Genes: DHRS4 or CBR1 or CBR3
   Evidence: PMID 9862787, 8847485
   MetaNetX MNXR103987

122. MAR01133, EC 1.2.1.3
   20-COOH-LTB4 + 2 H+ + NADH -> 20-oxo-LTB4 + H2O + NAD+  (mitochondria)
   Genes: ALDH3A2 or ALDH2 or ALDH1B1 or ALDH9A1 or ALDH7A1
   Evidence: PMID 9799565, 9862787, 11368003
   MetaNetX MNXR103766 Closed in the default model.

123. MAR01247
   20-COOH-LTB4 + CoA + FAD + H2O + NAD+ -> 18-COOH-LTB4 + acetyl-CoA + FADH2 + H+ + NADH  (mitochondria)

124. MAR01249, EC 6.2.1.3
   20-COOH-LTB4 + ATP + CoA <-> 20-CoA-20-oxo-LTB4 + AMP + PPi  (mitochondria)
   Genes: ACSL4 or ACSBG1 or ACSL3 or ACSBG2 or SLC27A2 or ACSL1 or ACSL6 or ACSL5 or MEIKIN
   Evidence: PMID 9784915
   MetaNetX MNXR103965

125. MAR01253, EC 1.3.3.6
   20-CoA-20-oxo-LTB4 + O2 -> (18E)-20-oxo-20-CoA-LTB4 + H2O2  (mitochondria)
   Genes: ACOX3 or ACOX1
   Evidence: PMID 12054595
   MetaNetX MNXR103964

126. MAR01255, EC 4.2.1.17
   (18E)-20-oxo-20-CoA-LTB4 + H2O -> 20-CoA-20-oxo-18r-hydroxy-LTB4  (mitochondria)
   Genes: HADHA and EHHADH and ECHS1
   Evidence: PMID 12054595
   MetaNetX MNXR103966

127. MAR01257, EC 1.1.1.35, 1.1.1.211
   20-CoA-20-oxo-18r-hydroxy-LTB4 + NAD+ -> 18,20-dioxo-20-CoA-LTB4 + H+ + NADH  (mitochondria)
   Genes: HSD17B10 and HADHA and HADH
   Evidence: PMID 12054595
   MetaNetX MNXR103967

128. MAR01259, EC 2.3.1.16, 1.1.1.211
   18,20-dioxo-20-CoA-LTB4 + CoA -> 18-CoA-18-oxo-dinor-LTB4 + acetyl-CoA  (mitochondria)
   Genes: HADHA and HADHB and ACAA2
   Evidence: PMID 12054595
   MetaNetX MNXR103962

129. MAR01261, EC 3.1.2.2
   18-CoA-18-oxo-dinor-LTB4 + H2O -> CoA + H+ + omega-carboxy-trinor-LTB4  (mitochondria)
   Genes: ACOT7 or ACOT2 or BAAT or ACOT4 or ACOT1 or ACOT6
   Evidence: PMID 11673457
   MetaNetX MNXR103963

130. MAR01246, EC 1.1.1.184
   20-COOH-10,11-dihydro-LTB4 + NADP+ -> 20-COOH-LTB4 + H+ + NADPH  (peroxisome)
   Genes: DHRS4 or CBR1 or CBR3
   Evidence: PMID 9862787, 8847485
   MetaNetX MNXR103987

131. MAR01251, EC 6.2.1.3
   20-COOH-LTB4 + ATP + CoA <-> 20-CoA-20-oxo-LTB4 + AMP + PPi  (peroxisome)
   Genes: ACSL4 or ACSBG1 or ACSL3 or ACSBG2 or SLC27A2 or ACSL1 or ACSL6 or ACSL5 or MEIKIN
   Evidence: PMID 9784915
   MetaNetX MNXR103965

132. MAR01254, EC 1.3.3.6
   20-CoA-20-oxo-LTB4 + O2 -> (18E)-20-oxo-20-CoA-LTB4 + H2O2  (peroxisome)
   Genes: ACOX3 or ACOX1
   Evidence: PMID 12054595
   MetaNetX MNXR103964

133. MAR01256, EC 4.2.1.17
   (18E)-20-oxo-20-CoA-LTB4 + H2O -> 20-CoA-20-oxo-18r-hydroxy-LTB4  (peroxisome)
   Genes: HADHA and EHHADH and ECI1 and ECI2
   Evidence: PMID 12054595
   MetaNetX MNXR103966

134. MAR01258, EC 1.1.1.35, 1.1.1.211
   20-CoA-20-oxo-18r-hydroxy-LTB4 + NAD+ -> 18,20-dioxo-20-CoA-LTB4 + H+ + NADH  (peroxisome)
   Genes: ACAA1 and EHHADH and HSD17B4
   Evidence: PMID 12054595
   MetaNetX MNXR103967

135. MAR01260, EC 2.3.1.16
   18,20-dioxo-20-CoA-LTB4 + CoA -> 18-CoA-18-oxo-dinor-LTB4 + acetyl-CoA  (peroxisome)
   Genes: ACAA1 and MYO5B
   Evidence: PMID 12054595
   MetaNetX MNXR103962

136. MAR01262, EC 3.1.2.2
   18-CoA-18-oxo-dinor-LTB4 + H2O -> CoA + H+ + omega-carboxy-trinor-LTB4  (peroxisome)
   Genes: ACOT7 or ACOT2 or BAAT or ACOT4 or ACOT1 or ACOT6
   Evidence: PMID 11673457
   MetaNetX MNXR103963

137. MAR01250, EC 6.2.1.3
   20-COOH-LTB4 + ATP + CoA -> 20-CoA-20-oxo-LTB4 + AMP + PPi  (endoplasmic reticulum)
   Genes: ACSL4 or ACSBG1 or ACSL3 or ACSBG2 or SLC27A2 or ACSL1 or ACSL6 or ACSL5 or MEIKIN
   Evidence: PMID 9784915
   MetaNetX MNXR103965 Closed in the default model.

138. MAR01263, EC 6.2.1.3
   10,11-dihydro-LTB4-CoA + AMP + PPi -> 10,11-dihydro-LTB4 + ATP + CoA  (cytosol)
   Genes: ACSL4 or ACSBG1 or ACSL3 or ACSBG2 or SLC27A2 or ACSL1 or ACSL6 or ACSL5 or MEIKIN
   Evidence: PMID 9784915
   MetaNetX MNXR103910 Closed in the default model.

139. MAR01265, EC 6.2.1.3
   10,11-dihydro-LTB4-CoA + AMP + PPi -> 10,11-dihydro-LTB4 + ATP + CoA  (endoplasmic reticulum)
   Genes: ACSL4 or ACSBG1 or ACSL3 or ACSBG2 or SLC27A2 or ACSL1 or ACSL6 or ACSL5 or MEIKIN
   Evidence: PMID 9784915
   MetaNetX MNXR103911 Closed in the default model.

140. MAR01235, EC 1.14.13.30
   10,11-dihydro-LTB4 + H+ + NADPH + O2 -> 20-OH-10,11-dihydro-LTB4 + H2O + NADP+  (endoplasmic reticulum)
   Genes: CYP4F11 or CYP4F22 or CYP4F2 or CYP4F8 or CYP4F3
   Evidence: PMID 9862787, 8244977
   MetaNetX MNXR103902 Closed in the default model.

141. MAR01237, EC 1.14.13.30
   20-OH-10,11-dihydro-LTB4 + H+ + NADPH + O2 -> 10,11-dihydro-20-dihydroxy-LTB4 + H2O + NADP+  (endoplasmic reticulum)
   Genes: CYP4F11 or CYP4F22 or CYP4F2 or CYP4F8 or CYP4F3
   Evidence: PMID 9862787, 8244977
   MetaNetX MNXR103904 Closed in the default model.

142. MAR01239, EC 1.14.13.30
   10,11-dihydro-20-dihydroxy-LTB4 + H+ + NADPH + O2 -> 10,11-dihydro-20-trihydroxy-LTB4 + H2O + NADP+  (endoplasmic reticulum)
   Genes: CYP4F11 or CYP4F22 or CYP4F2 or CYP4F8 or CYP4F3
   Evidence: PMID 9862787, 8244977
   MetaNetX MNXR103903 Closed in the default model.

143. MAR01270, EC 1.3.3.6
   10,11-dihydro-LTB4-CoA + O2 -> 5(S),12(R)-dihydroxy-eicosa-2,8-trans-6,14-cis-tetraenoyl-CoA + H2O2  (mitochondria)
   Genes: ACOX3 or ACOX1
   Evidence: PMID 11368003, 9862787
   MetaNetX MNXR103909

144. MAR01272, EC 4.2.1.17
   5(S),12(R)-dihydroxy-eicosa-2,8-trans-6,14-cis-tetraenoyl-CoA + H2O -> 3(S),5(S),12(R)-trihydroxy-eicosa-8-trans-6,14-cis-trienoyl-CoA  (mitochondria)
   Genes: HADHA and EHHADH and ECHS1
   Evidence: PMID 11368003, 9862787
   MetaNetX MNXR103912

145. MAR01274, EC 1.1.1.35, 1.1.1.211
   3(S),5(S),12(R)-trihydroxy-eicosa-8-trans-6,14-cis-trienoyl-CoA + NAD+ -> 3-oxo-5(S),12(R)-dihydroxy-eicosa-8-trans-6,14-cis-trienoyl-CoA + H+ + NADH  (mitochondria)
   Genes: HSD17B10 and HADHA and HADH
   Evidence: PMID 11368003, 9862787
   MetaNetX MNXR103913

146. MAR01276, EC 2.3.1.16, 1.1.1.211
   3-oxo-5(S),12(R)-dihydroxy-eicosa-8-trans-6,14-cis-trienoyl-CoA + CoA -> 3(S),10(R)-OH-octadeca-6-trans-4,12-cis-trienoyl-CoA + acetyl-CoA  (mitochondria)
   Genes: HADHA and HADHB and ACAA2
   Evidence: PMID 9862787, 11368003
   MetaNetX MNXR103907

147. MAR01278, EC 3.1.2.2
   3(S),10(R)-OH-octadeca-6-trans-4,12-cis-trienoyl-CoA + H2O -> 3(S),10(R)-OH-octadeca-6-trans-4,12-cis-trienoate + CoA + H+  (mitochondria)
   Genes: ACOT7 or ACOT2 or BAAT or ACOT4 or ACOT1 or ACOT6
   Evidence: PMID 11673457
   MetaNetX MNXR103908

148. MAR01271, EC 1.3.3.6
   10,11-dihydro-LTB4-CoA + O2 -> 5(S),12(R)-dihydroxy-eicosa-2,8-trans-6,14-cis-tetraenoyl-CoA + H2O2  (peroxisome)
   Genes: ACOX3 or ACOX1
   Evidence: PMID 11368003, 9862787
   MetaNetX MNXR103909

149. MAR01273, EC 4.2.1.17
   5(S),12(R)-dihydroxy-eicosa-2,8-trans-6,14-cis-tetraenoyl-CoA + H2O -> 3(S),5(S),12(R)-trihydroxy-eicosa-8-trans-6,14-cis-trienoyl-CoA  (peroxisome)
   Genes: HADHA and EHHADH and ECI1 and ECI2
   Evidence: PMID 11368003, 9862787
   MetaNetX MNXR103912

150. MAR01275, EC 1.1.1.35, 1.1.1.211
   3(S),5(S),12(R)-trihydroxy-eicosa-8-trans-6,14-cis-trienoyl-CoA + NAD+ -> 3-oxo-5(S),12(R)-dihydroxy-eicosa-8-trans-6,14-cis-trienoyl-CoA + H+ + NADH  (peroxisome)
   Genes: ACAA1 and EHHADH and HSD17B4
   Evidence: PMID 11368003, 9862787
   MetaNetX MNXR103913

151. MAR01277, EC 2.3.1.16
   3-oxo-5(S),12(R)-dihydroxy-eicosa-8-trans-6,14-cis-trienoyl-CoA + CoA -> 3(S),10(R)-OH-octadeca-6-trans-4,12-cis-trienoyl-CoA + acetyl-CoA  (peroxisome)
   Genes: ACAA1 and MYO5B
   Evidence: PMID 9862787, 11368003
   MetaNetX MNXR103907

152. MAR01279, EC 3.1.2.2
   3(S),10(R)-OH-octadeca-6-trans-4,12-cis-trienoyl-CoA + H2O -> 3(S),10(R)-OH-octadeca-6-trans-4,12-cis-trienoate + CoA + H+  (peroxisome)
   Genes: ACOT7 or ACOT2 or BAAT or ACOT4 or ACOT1 or ACOT6
   Evidence: PMID 11673457
   MetaNetX MNXR103908

153. MAR01287, EC 1.14.13.34
   H+ + leukotriene E4 + NADPH + O2 -> 20-hydroxy-LTE4 + H2O + NADP+  (peroxisome)
   Evidence: PMID 12054595
   KEGG R04256; MetaNetX MNXR103956, MNXR108763

154. MAR01288, EC 1.1.1.1
   20-hydroxy-LTE4 + NAD+ -> 20-oxo-LTE4 + H+ + NADH  (peroxisome)
   Genes: ADHFE1 or ADH6 or ADH1A or ADH7 or ADH1B or ADH5 or ADH4 or ADH1C
   Evidence: PMID 12054595
   MetaNetX MNXR103957

155. MAR01289, EC 1.2.1.3
   20-oxo-LTE4 + H2O + NAD+ -> 20-COOH-LTE4 + 2 H+ + NADH  (peroxisome)
   Genes: ALDH3A2 or ALDH2 or ALDH1B1 or ALDH9A1 or ALDH7A1
   Evidence: PMID 12054595
   MetaNetX MNXR103958

156. MAR01290, EC 6.2.1.3
   20-COOH-LTE4-CoA + AMP + PPi <-> 20-COOH-LTE4 + ATP + CoA  (peroxisome)
   Genes: ACSL4 or ACSBG1 or ACSL3 or ACSBG2 or SLC27A2 or ACSL1 or ACSL6 or ACSL5 or MEIKIN
   Evidence: PMID 9784915
   MetaNetX MNXR103979

157. MAR01291, EC 1.3.3.6
   20-COOH-LTE4-CoA + O2 -> (18E)-20-oxo-20-CoA-LTE4 + H2O2  (peroxisome)
   Genes: ACOX3 or ACOX1
   Evidence: PMID 12054595
   MetaNetX MNXR103978

158. MAR01292, EC 4.2.1.17
   (18E)-20-oxo-20-CoA-LTE4 + H2O -> 18(R)-hydroxy-20-oxo-20-CoA-LTE4  (peroxisome)
   Genes: HADHA and EHHADH and ECI1 and ECI2
   Evidence: PMID 12054595
   MetaNetX MNXR103980

159. MAR01293, EC 1.1.1.35, 1.1.1.211
   18(R)-hydroxy-20-oxo-20-CoA-LTE4 + NAD+ -> 20-COOH-18-oxo-LTE4-CoA + H+ + NADH  (peroxisome)
   Genes: ACAA1 and EHHADH and HSD17B4
   Evidence: PMID 12054595, 12054595
   MetaNetX MNXR103974

160. MAR01294, EC 2.3.1.16
   20-COOH-18-oxo-LTE4-CoA + CoA -> acetyl-CoA + omega-COOH-dinor-LTE4-CoA  (peroxisome)
   Genes: ACAA1 and MYO5B
   Evidence: PMID 12054595
   MetaNetX MNXR103977

161. MAR01295, EC 3.1.2.2
   18-COOH-LTE4 + CoA + H+ <-> H2O + omega-COOH-dinor-LTE4-CoA  (peroxisome)
   Genes: ACOT7 or ACOT2 or BAAT or ACOT4 or ACOT1 or ACOT6
   Evidence: PMID 11673457
   MetaNetX MNXR103976

162. MAR01296, EC 1.3.3.6
   O2 + omega-COOH-dinor-LTE4-CoA -> 18-COOH-(16E)-dinor-LTE5-CoA + H2O2  (peroxisome)
   Genes: ACAA1 or ACOX3 or ACOX1 or ACOX2
   Evidence: PMID 12054595
   MetaNetX MNXR103981

163. MAR01297, EC 1.3.1.34
   18-COOH-(15E)-dinor-LTE4-CoA + NADP+ <-> 18-COOH-(16E)-dinor-LTE5-CoA + H+ + NADPH  (peroxisome)
   Genes: DECR1 or DECR2
   Evidence: PMID 12054595
   MetaNetX MNXR103982

164. MAR01298, EC 5.3.3.8
   16e-18-oxo-18-CoA-dinor-LTE4 <-> 18-COOH-(15E)-dinor-LTE4-CoA  (peroxisome)
   Genes: HADHA and EHHADH and ECI1 and ECI2
   Evidence: PMID 12054595

165. MAR01299, EC 4.2.1.17
   16e-18-oxo-18-CoA-dinor-LTE4 + H2O -> 16(S)-hydroxy-18-oxo-18-CoA-LTE4  (peroxisome)
   Genes: HADHA and EHHADH and ECI1 and ECI2
   Evidence: PMID 12054595
   MetaNetX MNXR103983

166. MAR01300, EC 1.1.1.35, 1.1.1.211
   16(S)-hydroxy-18-oxo-18-CoA-LTE4 + NAD+ -> 16,18-oxo-18-CoA-dinor-LTE4 + H+ + NADH  (peroxisome)
   Genes: ACAA1 and EHHADH and HSD17B4
   Evidence: PMID 12054595, 12054595
   MetaNetX MNXR103975

167. MAR01301, EC 2.3.1.16
   16e-18-oxo-18-CoA-dinor-LTE4 + CoA + H2O -> acetyl-CoA + 5 H+ + omega-COOH-tetranor-LTE3-CoA  (peroxisome)
   Genes: ACAA1 and MYO5B

168. MAR01303, EC 1.3.3.6
   3 H+ + O2 + omega-COOH-tetranor-LTE3-CoA -> (13E)-tetranor-16-oxo-16-CoA-LTE4 + H2O2  (peroxisome)
   Genes: ACOX3 or ACOX1

169. MAR01304, EC 3.1.2.2
   (13E)-tetranor-16-oxo-16-CoA-LTE4 + H2O -> (13E)-tetranor-16-carboxy-LTE4 + CoA + H+  (peroxisome)
   Genes: ACOT7 or ACOT2 or BAAT or ACOT4 or ACOT1 or ACOT6
   Evidence: PMID 11673457
   MetaNetX MNXR103984

Subsystem: Leukotriene metabolism